KBase model GCF_000203835.1: Lysine degradation
Organism: Streptomyces coelicolor A3(2)
5 reactions and 11 genes.
The model file names no subsystems; reactions are grouped by the subsystem or pathway that their identifiers have in BiGG, VMH, KEGG or MetaCyc, so a group may be only a fragment of its pathway.

- L-Lysine + H+ → CO2 + Cadaverine in the cytosol. L-lysine carboxy-lyase (cadaverine-forming) (EC 4.1.1.18), encoded by SCO7311.
- 2-Oxo-6-aminocaproate → H2O + H+ + delta1-Piperideine-2-carboxylate in the cytosol. 6-Amino-2-oxohexanoate cyclation, no gene assigned.
- NADH + H+ + Crotonyl-CoA → NAD + Butyryl-CoA in the cytosol. Butanoyl-CoA:(acceptor) 2,3-oxidoreductase (EC 1.3.1.44, 1.3.8.1), encoded by SCO6791 or (SCO1428 and SCO1701 and SCO3051 and SCO5879 and SCO6787 and SCO4382 and SCO2774).
- O2 + L-Lysine → H2O + CO2 + 5-Aminopentanamide in the cytosol. L-Lysine:oxygen 2-oxidoreductase (decarboxylating) (EC 1.13.12.2), encoded by SCO1454.
- H2O + 5-Aminopentanamide → NH3 + 5-Aminopentanoate in the cytosol. 5-Aminopentanamide amidohydrolase (EC 3.5.1.30), encoded by SCO1455.